Pathway: Homologous recombination - Synechococcus sp. WH 8109
KEGG pathway syh03440
Organism: Synechococcus sp. WH 8109 (Prokaryotes > Bacteria > Cyanobacteriota > Synechococcus)
Projected from a reference pathway through KEGG orthologs, so not all of it need apply to this organism.
Class: Genetic Information Processing > Replication and repair

Homologous recombination (HR) is essential for the accurate repair of DNA double-strand breaks (DSBs), potentially lethal lesions. HR takes place in the late S-G2 phase of the cell cycle and involves the generation of a single-stranded region of DNA, followed by strand invasion, formation of a Holliday junction, DNA synthesis using the intact strand as a template, branch migration and resolution. It is investigated that RecA/Rad51 family proteins play a central role. The breast cancer susceptibility protein Brca2 and the RecQ helicase BLM (Bloom syndrome mutated) are tumor suppressors that maintain genome integrity, at least in part, through HR.

[Genes]
recJ (Syncc8109_1347): single-stranded-DNA-specific exonuclease RecJ [K07462; EC 3.1.-.-]
ssb (Syncc8109_0127): single-strand binding protein [K03111]
recF (Syncc8109_0406): DNA replication and repair protein RecF [K03629]
recO (Syncc8109_2107): DNA repair protein RecO [K03584]
recR (Syncc8109_0988): recombination protein RecR [K06187]
recA (Syncc8109_0389): recA protein [K03553]
ruvA (Syncc8109_1523): DNA recombination protein, RuvA [K03550]
ruvB (Syncc8109_0141): Holliday junction DNA helicase RuvB [K03551; EC 5.6.2.4]
ruvC (Syncc8109_2048): Holliday junction resolvase RuvC [K01159; EC 3.1.21.10]
recG (Syncc8109_1455): ATP-dependent DNA helicase RecG [K03655; EC 5.6.2.4]
recB (Syncc8109_0976): putative exodeoxyribonuclease V, beta subunit RecB [K03582; EC 3.1.11.5]
recC (Syncc8109_0974): exodeoxyribonuclease V, gamma subunit [K03583; EC 3.1.11.5]
recD (Syncc8109_0977): putative exodeoxyribonuclease V, alpha subunit RecD [K03581; EC 3.1.11.5]
dnaE (Syncc8109_1526): DNA polymerase III, alpha subunit [K02337; EC 2.7.7.7]
dnaN (Syncc8109_0001): DNA polymerase III, beta subunit [K02338; EC 2.7.7.7]
dnaX (Syncc8109_0066): DNA-directed DNA polymerase [K02343; EC 2.7.7.7]
Syncc8109_0079: DNA polymerase III, delta subunit [K02340; EC 2.7.7.7]
holB (Syncc8109_2488): DNA polymerase III, delta prime subunit [K02341; EC 2.7.7.7]
dnaQ (Syncc8109_1545): putative DNA polymerase III, epsilon subunit [K02342; EC 2.7.7.7]
priA (Syncc8109_0750): primosomal protein N' (replication factor Y) [K04066; EC 5.6.2.4]
